Riboflavin metabolism in Bifidobacterium breve DSM 20213 = JCM 1192
Subsystem of KBase model GCF_001025175.1, a genome-scale metabolic model of Bifidobacterium breve DSM 20213 = JCM 1192. It holds 9 reactions and 1 gene.
The model file names no subsystems; reactions are grouped by the subsystem or pathway that their identifiers have in BiGG, VMH, KEGG or MetaCyc, so a group may be only a fragment of its pathway.

reaction | equation | compartment | EC | gene rule | PMID
rxn05040_c0: D-ribulose 5-phosphate formate-lyase (L-3,4-dihydroxybutan-2-one 4-phosphate-forming) | D-Ribulose5-phosphate => Formate + H+ + 3-4-dihydroxy-2-butanone4-phosphate | cytosol | 4.1.99.12 | - | -
rxn03080_c0: 5-amino-6-(D-ribitylamino)uracil butanedionetransferase | 4--1-D-Ribitylamino-5-aminouracil + 3-4-dihydroxy-2-butanone4-phosphate => 2 H2O + Phosphate + H+ + 6-7-Dimethyl-8--1-D-ribityllumazine | cytosol | 2.5.1.78 | - | -
rxn00048_c0: 6,7-Dimethyl-8-(1-D-ribityl)lumazine:6,7-dimethyl-8-(1-D-ribityl)lumazine 2,3-butanediyltransferase | H+ + 2 6-7-Dimethyl-8--1-D-ribityllumazine => Riboflavin + 4--1-D-Ribitylamino-5-aminouracil | cytosol | 2.5.1.9 | - | -
rxn00392_c0: ATP:riboflavin 5'-phosphotransferase | ATP + Riboflavin <=> ADP + FMN + H+ | cytosol | 2.7.1.26 | ribF | -
rxn00122_c0: ATP:FMN adenylyltransferase | ATP + FMN => PPi + FAD | cytosol | 2.7.7.2 | ribF | -
rxn00300_c0: GTP 7,8-8,9-dihydrolase (diphosphate-forming) | 3 H2O + GTP => PPi + Formate + 3 H+ + 2,5-Diamino-6-(5'-phosphoribosylamino)-4-pyrimidineone | cytosol | 3.5.4.25 | - | -
rxn02475_c0: 2,5-Diamino-6-hydroxy-4-(5-phosphoribosylamino)-pyrimidine 2-aminohydrolase | H2O + H+ + 2,5-Diamino-6-(5'-phosphoribosylamino)-4-pyrimidineone => NH3 + 5-Amino-6--5-phosphoribosylaminouracil | cytosol | 3.5.4.26 | - | -
rxn02474_c0: 5-amino-6-(5-phosphoribitylamino)uracil:NADP+ 1'-oxidoreductase | NADPH + H+ + 5-Amino-6--5-phosphoribosylaminouracil => NADP + 5-Amino-6--5-phosphoribitylaminouracil | cytosol | 1.1.1.193 | - | -
rxn05039_c0: pyrimidine phosphatase | H2O + 5-Amino-6--5-phosphoribitylaminouracil => Phosphate + 4--1-D-Ribitylamino-5-aminouracil | cytosol | 3.1.3.-, 3.1.3.104 | - | -